One subsystem of Generated by homology with MetaCyc database (JunGeng/Microbiota-D3), a genome-scale metabolic model of Pyramidobacter piscolens W5455: 3 reactions and 4 genes.

1. glucose-1-phosphate thymidylyltransferase;dTDP-glucose pyrophosphorylase, EC 2.7.7.24
   alpha-D-glucopyranose 1-phosphate + H+ + dTTP -> dTDP-alpha-D-glucose + diphosphate  (system)
   Genes: WP_009163800.1 or WP_009164509.1
   Rhea 15228; KEGG R02328

2. dTDP-glucose 4,6-dehydratase;dTDP-D-glucose 4,6-dehydratase;dTDP-glucose-4,6-dehydratase, EC 4.2.1.46
   dTDP-alpha-D-glucose -> dTDP-4-dehydro-6-deoxy-alpha-D-glucopyranose + H2O  (system)
   Genes: WP_009164508.1
   Rhea 17221; KEGG R06513

3. dTDP-3-amino-3,6-dideoxy-alpha-D-glucopyranose transaminase, EC 2.6.1.89
   2-oxoglutarate + dTDP-3-amino-3,6-dideoxy-alpha-D-glucopyranose <-> dTDP-3-dehydro-6-deoxy-alpha-D-glucopyranose + L-glutamate  (system)
   Genes: WP_009164106.1
   Rhea 31670

Genes: WP_009163800.1, WP_009164509.1, WP_009164508.1, WP_009164106.1

Subsystem: dTDP-3-acetamido-3,6-dideoxy-alpha-D-glucose biosynthesis